One subsystem of CC (cumbof/muODE), a genome-scale metabolic model of an organism or community that the file does not name: 47 reactions and 7 genes.

- NAD + Ethanol <-> H+ + NADH + Acetaldehyde in the cytosol. Ethanol:NAD+ oxidoreductase (EC 1.1.1.1), encoded by CP102277_1_1057 or CP102277_1_1377 or CP102277_1_2149.
- H2O + NAD + Acetaldehyde -> 2 H+ + NADH + Acetate in the cytosol. Acetaldehyde:NAD+ oxidoreductase (EC 1.2.1.3), encoded by CP102277_1_1872 or CP102277_1_2266.
- H2O + NADP + Acetaldehyde -> 2 H+ + NADPH + Acetate in the cytosol. Acetaldehyde:NADP+ oxidoreductase (EC 1.2.1.5), no gene assigned.
- 2 H+ + NADH + beta-Alanine <-> H2O + NAD + 3-Aminopropanal in the cytosol. 3-aminopropanal:NAD+ oxidoreductase (EC 1.2.1.3), encoded by CP102277_1_1872 or CP102277_1_2266.
- NAD + Glycerol <-> H+ + NADH + D-Glyceraldehyde in the cytosol. Glycerol:NAD+ oxidoreductase (EC 1.1.1.21), encoded by CP102277_1_1057 or CP102277_1_1377 or CP102277_1_2033 or CP102277_1_2149 or CP102277_1_2220.
- NAD + Retinol <-> H+ + NADH + Retinal in the cytosol. Retinol:NAD+ oxidoreductase (EC 1.1.1.1), encoded by CP102277_1_1057 or CP102277_1_1377 or CP102277_1_2149.
- NADH + Mevaldate -> NAD + Mevalonic acid in the cytosol. (R)-Mevalonate:NAD+ oxidoreductase (EC 1.1.1.1), encoded by CP102277_1_1057 or CP102277_1_1377 or CP102277_1_2149.
- H+ + NADH + Propanal <-> NAD + Optal in the cytosol. Propane-1,3-diol:NAD+ 1-oxidoreductase (EC 1.1.1.1), encoded by CP102277_1_1057 or CP102277_1_1377 or CP102277_1_2149.
- NAD + 2-phenylethanol <-> H+ + NADH + alpha-Tolualdehyde in the cytosol. Phenylethylalcohol:NAD+ oxidoreductase (EC 1.1.1.1), encoded by CP102277_1_1057 or CP102277_1_1377 or CP102277_1_2149.
- H2O + NAD + alpha-Tolualdehyde <-> H+ + NADH + PACT in the cytosol. Phenylacetaldehyde:NAD+ oxidoreductase (EC 1.2.1.5), encoded by CP102277_1_2266.
- H2O + NADP + alpha-Tolualdehyde <-> H+ + NADPH + PACT in the cytosol. Aldehyde:NADP+ oxidoreductase (EC 1.2.1.5), encoded by CP102277_1_2266.
- H2O + NAD + Protocatechuatealdehyde <-> 2 H+ + NADH + Homoprotocatechuate in the cytosol. 3,4-Dihydroxyphenylacetaldehyde:NAD+ oxidoreductase (EC 1.2.1.3), encoded by CP102277_1_1872 or CP102277_1_2266.
- H2O + NADP + Protocatechuatealdehyde <-> 2 H+ + NADPH + Homoprotocatechuate in the cytosol. 3,4-Dihydroxyphenylacetaldehyde:NADP+ oxidoreductase (EC 1.2.1.5), encoded by CP102277_1_2266.
- NAD + Tyrosol <-> H+ + NADH + 4-Hydroxyphenylacetaldehyde in the cytosol. 4-Hydroxyphenylethanol:NAD+ oxidoreductase (EC 1.1.1.1), encoded by CP102277_1_1057 or CP102277_1_1377 or CP102277_1_2149.
- H2O + NAD + 4-Hydroxyphenylacetaldehyde <-> 2 H+ + NADH + 4-Hydroxyphenylacetate in the cytosol. 4-Hydroxyphenylacetaldehyde:NAD+ oxidoreductase (EC 1.2.1.29), no gene assigned.
- H2O + NADP + 4-Hydroxyphenylacetaldehyde <-> 2 H+ + NADPH + 4-Hydroxyphenylacetate in the cytosol. 4-Hydroxyphenylacetaldehyde:NADP+ oxidoreductase (EC 1.2.1.5), encoded by CP102277_1_2266.
- NAD + 5beta-Cholestane-3alpha,7alpha,26-triol <-> H+ + NADH + 3alpha,7alpha-Dihydroxy-5beta-cholestan-26-al in the cytosol. rxn03282 (EC 1.1.1.1), encoded by CP102277_1_1057 or CP102277_1_1377 or CP102277_1_2149.
- NAD + 3,4-Dihydroxyphenylethyleneglycol <-> H+ + NADH + 3,4-Dihydroxymandelaldehyde in the cytosol. 3,4-Dihydroxyphenylethyleneglycol:NAD+ oxidoreductase (EC 1.1.1.1), encoded by CP102277_1_1057 or CP102277_1_1377 or CP102277_1_2149.
- H2O + NAD + 3,4-Dihydroxymandelaldehyde <-> 2 H+ + NADH + Dihydroxymandelic acid in the cytosol. 3,4-Dihydroxymandelaldehyde:NAD+ oxidoreductase (EC 1.2.1.3), encoded by CP102277_1_1872 or CP102277_1_2266.
- H2O + NADP + 3,4-Dihydroxymandelaldehyde <-> 2 H+ + NADPH + Dihydroxymandelic acid in the cytosol. 3,4-Dihydroxymandelaldehyde:NADP+ oxidoreductase (EC 1.2.1.5), encoded by CP102277_1_2266.
- H2O + NAD + 3-Methoxy-4-hydroxyphenylacetaldehyde <-> 2 H+ + NADH + Homovanillate in the cytosol. 3-Methoxy-4-hydroxyphenylacetaldehyde:NAD+ oxidoreductase (EC 1.2.1.5), encoded by CP102277_1_2266.
- H2O + NADP + 3-Methoxy-4-hydroxyphenylacetaldehyde <-> 2 H+ + NADPH + Homovanillate in the cytosol. 3-Methoxy-4-hydroxyphenylacetaldehyde:NADP+ oxidoreductase (EC 1.2.1.5), encoded by CP102277_1_2266.
- H2O + NAD + 3-Methoxy-4-hydroxyphenylglycolaldehyde <-> 2 H+ + NADH + Vanillylmandelic acid in the cytosol. 3-Methoxy-4-hydroxyphenylglycolaldehyde:NAD+ oxidoreductase (EC 1.2.1.3), encoded by CP102277_1_1872 or CP102277_1_2266.
- H2O + NADP + 3-Methoxy-4-hydroxyphenylglycolaldehyde <-> 2 H+ + NADPH + Vanillylmandelic acid in the cytosol. 3-Methoxy-4-hydroxyphenylglycolaldehyde:NADP+ oxidoreductase (EC 1.2.1.5), encoded by CP102277_1_2266.
- H2O + NAD + Methylimidazoleacetaldehyde <-> 2 H+ + NADH + Methylimidazoleacetate in the cytosol. 3-Methylimidazole acetaldehyde:NAD+ oxidoreductase (EC 1.2.1.5), encoded by CP102277_1_2266.
- NAD + Isoamyl alcohol <-> H+ + NADH + 3-Methylbutanal in the cytosol. 3-Methylbutanol:NAD(P) oxidoreductase (EC 1.1.1.1), encoded by CP102277_1_1057 or CP102277_1_1377 or CP102277_1_2149.
- NAD + 1-Naphthalenemethanol <-> H+ + NADH + 1-Naphthaldehyde in the cytosol. 1-hydroxymethylnaphthalene:NAD+ oxidoreductase (EC 1.1.1.1), encoded by CP102277_1_1057 or CP102277_1_1377 or CP102277_1_2149.
- NAD + (2-Naphthyl)methanol <-> H+ + NADH + 2-Naphthaldehyde in the cytosol. (2-naphthyl)methanol:NAD+ oxidoreductase (EC 1.1.1.1), encoded by CP102277_1_1057 or CP102277_1_1377 or CP102277_1_2149.
- NAD + Chloral hydrate -> 2 H+ + NADH + Trichloroacetate in the cytosol. Chloral:NAD(P)+ oxidoreductase (EC 1.2.1.5), encoded by CP102277_1_2266.
- H+ + NADH + Chloral hydrate -> H2O + NAD + Trichloroethanol in the cytosol. Trichloroethanol:NAD+ oxidoreductase (EC 1.1.1.1), encoded by CP102277_1_1057 or CP102277_1_1377 or CP102277_1_2149.
- H2O + NAD + Butanal -> 2 H+ + NADH + Butyrate in the cytosol. aldehyde dehydrogenase [NAD(P)+] (EC 1.2.1.5), encoded by CP102277_1_2266.
- H2O + NADP + Indoleacetaldehyde <-> 2 H+ + NADPH + Indoleacetate in the cytosol. aldehyde dehydrogenase (indole-3-acetaldehyde, NADP), mitochondrial (EC 1.2.1.5), encoded by CP102277_1_2266.
- H2O + NAD + Decanal <-> 2 H+ + NADH + Decanoate in the cytosol. aldehyde dehydrogenase [NAD(P)+] (EC 1.2.1.5), encoded by CP102277_1_2266.
- H2O + NAD + Dodecanal <-> 2 H+ + NADH + ddca in the cytosol. aldehyde dehydrogenase [NAD(P)+] (EC 1.2.1.5), encoded by CP102277_1_2266.
- H2O + NAD + tetradecanal <-> 2 H+ + NADH + Myristic acid in the cytosol. aldehyde dehydrogenase [NAD(P)+] (EC 1.2.1.5), encoded by CP102277_1_2266.
- H2O + NAD + pentanal <-> 2 H+ + NADH + Valerate in the cytosol. aldehyde dehydrogenase [NAD(P)+] (EC 1.2.1.5), encoded by CP102277_1_2266.
- H2O + NAD + hexanal <-> 2 H+ + NADH + Hexanoate in the cytosol. aldehyde dehydrogenase [NAD(P)+] (EC 1.2.1.5), encoded by CP102277_1_2266.
- H2O + NAD + Heptanal <-> 2 H+ + NADH + HPA in the cytosol. aldehyde dehydrogenase [NAD(P)+] (EC 1.2.1.5), encoded by CP102277_1_2266.
- H2O + NAD + nonanal <-> 2 H+ + NADH + Nonanoate in the cytosol. aldehyde dehydrogenase [NAD(P)+] (EC 1.2.1.5), encoded by CP102277_1_2266.
- H+ + NADH + Aldophosphamide <-> NAD + Alcophosphamide in the cytosol. alcophosphamide:NAD+ oxidoreductase (EC 1.1.1.1), encoded by CP102277_1_1057 or CP102277_1_1377 or CP102277_1_2149.
- H2O + NAD + Aldophosphamide <-> 2 H+ + NADH + Carboxyphosphamide in the cytosol. carboxyphosphamide:NAD+ oxidoreductase (EC 1.2.1.5), encoded by CP102277_1_2266.
- H2O + NADP + Aldophosphamide <-> 2 H+ + NADPH + Carboxyphosphamide in the cytosol. carboxyphosphamide:NADP+ oxidoreductase (EC 1.2.1.5), encoded by CP102277_1_2266.
- NAD + 2-Phenyl-1,3-propanediol monocarbamate <-> H+ + NADH + 3-Carbamoyl-2-phenylpropionaldehyde in the cytosol. 2-phenyl-1,3-propanediol monocarbamate:NAD+ oxidoreductase (EC 1.1.1.1), encoded by CP102277_1_1057 or CP102277_1_1377 or CP102277_1_2149.
- H2O + NAD + 3-Carbamoyl-2-phenylpropionaldehyde <-> 2 H+ + NADH + 3-Carbamoyl-2-phenylpropionic acid in the cytosol. 3-carbamoyl-2-phenylpropionaldehyde:NAD+ oxidoreductase (EC 1.2.1.5), encoded by CP102277_1_2266.
- NAD + 4-Hydroxy-5-phenyltetrahydro-1,3-oxazin-2-one <-> H+ + NADH + 5-Phenyl-1,3-oxazinane-2,4-dione in the cytosol. 4-hydroxy-5-phenyltetrahydro-1,3-oxazin-2-one:NAD+ oxidoreductase (EC 1.1.1.1), encoded by CP102277_1_1057 or CP102277_1_1377 or CP102277_1_2149.
- NAD + trans-3-Chloro-2-propene-1-ol <-> H+ + NADH + 3-Chloroallyl aldehyde in the cytosol. trans-3-Chloro-2-propene-1-ol:NAD+ oxidoreductase (EC 1.1.1.1), encoded by CP102277_1_1057 or CP102277_1_1377 or CP102277_1_2149.
- NAD + cis-3-Chloro-2-propene-1-ol <-> H+ + NADH + cis-3-Chloroallyl aldehyde in the cytosol. cis-3-Chloro-2-propene-1-ol:NAD+ oxidoreductase (EC 1.1.1.1), encoded by CP102277_1_1057 or CP102277_1_1377 or CP102277_1_2149.

Subsystem: L-tryptophan degradation V (side chain pathway)